Model Exported from COBRA Toolbox (emilpaulitz/PCM): Arginine and proline metabolism
Organism: an organism or community that the file does not name
44 reactions and 23 genes.

1. CBP synthase (CBPS_h), EC 6.3.5.5
   H2O, water + 2 Adenosine 5-triphosphate + Glutamine + Bicarbonate + 3.20553 prot_G00008 + 1.25624 prot_G00955 → 2 Adenosine 5-diphosphate + Orthophosphate + Glutamate + 2 H+, proton + Carbamoyl phosphate  (chloroplast)
   Genes: ATTsu_0_1G36680 and ATTsu_0_3G36750

2. ATP:N-acetyl-L-glutamate 5-phosphotransferase (reversible) (R02649_REV), EC 2.7.2.8
   Adenosine 5-diphosphate + N-Acetyl-L-glutamate 5-phosphate + 0.04492 prot_G00732 → Adenosine 5-triphosphate + H+, proton + N-Acetyl-L-glutamate  (chloroplast)
   Genes: ATTsu_0_3G53020

3. carbon-dioxide:ammonia ligase (ADP-forming,carbamate-phosphorylating) (R00149), EC 6.3.4.16
   H2O, water + 2 Adenosine 5-triphosphate + CO2, carbon dioxide + Ammonia + 6.30003 prot_Q42601 → 2 Adenosine 5-diphosphate + Orthophosphate + 3 H+, proton + Carbamoyl phosphate  (chloroplast)
   Genes: At1g29900
   Note: Imported from aragem model, gpr from Uniprot

4. L-glutamate:NAD+ oxidoreductase (deaminating) (reversible) (R00243_REV), EC 1.4.1.14, 1.4.1.2, 1.4.1.3
   NADH + alpha-Ketoglutarate, 2-Oxoglutarate + H+, proton + Ammonia + 0.168154 prot_Q9LV03 → H2O, water + Glutamate + NAD+  (chloroplast)
   Genes: At5g53460
   Note: Imported from aragem model, gpr from Uniprot

5. L-glutamate:NAD+ oxidoreductase (deaminating) (R00243), EC 1.4.1.14, 1.4.1.2, 1.4.1.3
   H2O, water + Glutamate + NAD+ + 0.414779 prot_Q9LV03 → NADH + alpha-Ketoglutarate, 2-Oxoglutarate + H+, proton + Ammonia  (chloroplast)
   Genes: At5g53460
   Note: Imported from aragem model, gpr from Uniprot

6. L-glutamate:NADP+ oxidoreductase (deaminating) (reversible) (R00248_REV), EC 1.4.1.13, 1.4.1.3, 1.4.1.4
   NADPH + alpha-Ketoglutarate, 2-Oxoglutarate + H+, proton + Ammonia + 0.447799 prot_standard → H2O, water + NADP+ + Glutamate  (chloroplast)
   Note: Imported from aragem model, gpr from Uniprot

7. L-glutamate:NADP+ oxidoreductase (deaminating) (R00248), EC 1.4.1.13, 1.4.1.3, 1.4.1.4
   H2O, water + NADP+ + Glutamate + 0.447799 prot_standard → NADPH + alpha-Ketoglutarate, 2-Oxoglutarate + H+, proton + Ammonia  (chloroplast)
   Note: Imported from aragem model, gpr from Uniprot

8. L-Aspartate:2-oxoglutarate aminotransferase (R00355_EXP_1), EC 2.6.1.1
   alpha-Ketoglutarate, 2-Oxoglutarate + Aspartate + 0.0205236 prot_G00598 → Glutamate + Oxaloacetate  (chloroplast)
   Genes: ATTsu_0_2G22060

9. acetyl-CoA:L-glutamate N-acetyltransferase (R00259_EXP_1), EC 2.3.1.1
   [FA0705] CoA 2:0 [Acetyl coenzyme A] + Glutamate + H+, proton + 23.9241 prot_Q84JF4 → N-Acetyl-L-glutamate + CoA  (chloroplast)
   Genes: At2g22910

10. acetyl-CoA:L-glutamate N-acetyltransferase (reversible) (R00259_REV_EXP_1), EC 2.3.1.1
   N-Acetyl-L-glutamate + CoA + 23.9241 prot_Q84JF4 → [FA0705] CoA 2:0 [Acetyl coenzyme A] + Glutamate + H+, proton  (chloroplast)
   Genes: At2g22910

11. acetyl-CoA:L-glutamate N-acetyltransferase (R00259_EXP_2), EC 2.3.1.1
   [FA0705] CoA 2:0 [Acetyl coenzyme A] + Glutamate + H+, proton + 17.3483 prot_Q9ZUR7 → N-Acetyl-L-glutamate + CoA  (chloroplast)
   Genes: At2g37500

12. acetyl-CoA:L-glutamate N-acetyltransferase (reversible) (R00259_REV_EXP_2), EC 2.3.1.1
   N-Acetyl-L-glutamate + CoA + 17.3483 prot_Q9ZUR7 → [FA0705] CoA 2:0 [Acetyl coenzyme A] + Glutamate + H+, proton  (chloroplast)
   Genes: At2g37500

13. acetyl-CoA:L-glutamate N-acetyltransferase (R00259_EXP_3), EC 2.3.1.1
   [FA0705] CoA 2:0 [Acetyl coenzyme A] + Glutamate + H+, proton + 24.0011 prot_B5X4Z4 → N-Acetyl-L-glutamate + CoA  (chloroplast)
   Genes: At4g37670

14. acetyl-CoA:L-glutamate N-acetyltransferase (reversible) (R00259_REV_EXP_3), EC 2.3.1.1
   N-Acetyl-L-glutamate + CoA + 24.0011 prot_B5X4Z4 → [FA0705] CoA 2:0 [Acetyl coenzyme A] + Glutamate + H+, proton  (chloroplast)
   Genes: At4g37670

15. L-Aspartate:2-oxoglutarate aminotransferase (reversible) (R00355_REV_EXP_1), EC 2.6.1.1
   Glutamate + Oxaloacetate + 0.0205236 prot_G00598 → alpha-Ketoglutarate, 2-Oxoglutarate + Aspartate  (chloroplast)
   Genes: ATTsu_0_2G22060

16. L-Aspartate:2-oxoglutarate aminotransferase (R00355_EXP_2), EC 2.6.1.1
   alpha-Ketoglutarate, 2-Oxoglutarate + Aspartate + 0.0206335 prot_G01001 → Glutamate + Oxaloacetate  (chloroplast)
   Genes: ATTsu_0_4G39200

17. L-Aspartate:2-oxoglutarate aminotransferase (reversible) (R00355_REV_EXP_2), EC 2.6.1.1
   Glutamate + Oxaloacetate + 0.0206335 prot_G01001 → alpha-Ketoglutarate, 2-Oxoglutarate + Aspartate  (chloroplast)
   Genes: ATTsu_0_4G39200

18. L-ornithine:2-oxo-acid aminotransferase (R00667), EC 2.6.1.13
   alpha-Ketoglutarate, 2-Oxoglutarate + L-Ornithine + H+, proton + 0.447799 prot_standard → Glutamate + L-glutamic  (chloroplast)
   Note: Evidence and GPR from Uniprot or BRENDA

19. L-ornithine:2-oxo-acid aminotransferase (reversible) (R00667_REV), EC 2.6.1.13
   Glutamate + L-glutamic + 0.447799 prot_standard → alpha-Ketoglutarate, 2-Oxoglutarate + L-Ornithine + H+, proton  (chloroplast)
   Note: Evidence and GPR from Uniprot or BRENDA

20. N2-Acetyl-L-ornithine:2-oxoglutarate aminotransferase (R02283), EC 2.6.1.11
   alpha-Ketoglutarate, 2-Oxoglutarate + H+, proton + N-Acetylornithine + 7.2672 prot_G00309 → Glutamate + N-Acetyl-L-glutamate 5-semialdehyde  (chloroplast)
   Genes: ATTsu_0_1G72750

21. N2-Acetyl-L-ornithine:L-glutamate N-acetyltransferase (R02282), EC 2.3.1.35
   Glutamate + H+, proton + N-Acetylornithine + 0.225797 prot_G00481 → L-Ornithine + N-Acetyl-L-glutamate  (chloroplast)
   Genes: ATTsu_0_2G36580

22. L-arginine amidinohydrolase (reversible) (R00551_REV), EC 3.5.3.1
   L-Ornithine + Urea + 0.00931979 prot_Q9ZPF5 → H2O, water + L-Arginine  (chloroplast)
   Genes: At4g08870
   Note: Imported from aragem model, gpr from Uniprot

23. L-glutamine amidohydrolase (R00256_EXP_1), EC 1.4.7.1, 2.6.1.85, 6.3.4.2, 6.3.5.5
   H2O, water + Glutamine + 2.95477 prot_G00457 → Glutamate + Ammonia  (chloroplast)
   Genes: ATTsu_0_2G28260

24. N2-Acetyl-L-ornithine:2-oxoglutarate aminotransferase (reversible) (R02283_REV), EC 2.6.1.11
   Glutamate + N-Acetyl-L-glutamate 5-semialdehyde + 7.2672 prot_G00309 → alpha-Ketoglutarate, 2-Oxoglutarate + H+, proton + N-Acetylornithine  (chloroplast)
   Genes: ATTsu_0_1G72750

25. 2-(Nomega-L-arginino)succinate arginine-lyase (fumarate-forming) (reversible) (R01086_REV), EC 4.3.2.1
   L-Arginine + 2 H+, proton + Fumarate + 0.00456845 prot_G01536 → N-(L-Arginino)succinate  (chloroplast)
   Genes: ATTsu_0_5G19230

26. 2-(Nomega-L-arginino)succinate arginine-lyase (fumarate-forming) (R01086), EC 4.3.2.1
   N-(L-Arginino)succinate + 0.00456845 prot_G01536 → L-Arginine + 2 H+, proton + Fumarate  (chloroplast)
   Genes: ATTsu_0_5G19230

27. L-arginine amidinohydrolase (R00551), EC 3.5.3.1
   H2O, water + L-Arginine + 0.00931979 prot_Q9ZPF5 → L-Ornithine + Urea  (chloroplast)
   Genes: At4g08870
   Note: Imported from aragem model, gpr from Uniprot

28. Carbamoyl-phosphate:L-ornithine carbamoyltransferase (R01398), EC 2.1.3.3
   L-Ornithine + Carbamoyl phosphate + 0.0126741 prot_G00050 → Orthophosphate + L-Citrulline  (chloroplast)
   Genes: ATTsu_0_1G67770

29. Carbamoyl-phosphate:L-ornithine carbamoyltransferase (reversible) (R01398_REV), EC 2.1.3.3
   Orthophosphate + L-Citrulline + 0.105617 prot_G00050 → L-Ornithine + Carbamoyl phosphate  (chloroplast)
   Genes: ATTsu_0_1G67770

30. L-Citrulline:L-aspartate ligase (AMP-forming) (R01954), EC 6.3.4.5
   Adenosine 5-triphosphate + Aspartate + L-Citrulline + 0.723137 prot_G01186 → Adenosine 5-monophosphate + Diphosphate, Pyrophosphate + N-(L-Arginino)succinate  (chloroplast)
   Genes: ATTsu_0_4G31970

31. L-arginine carboxy-lyase (agmatine-forming) (R00566_EXP_1), EC 4.1.1.19
   L-Arginine + 1.92361 prot_Q9SI64 → Agmatine + CO2, carbon dioxide  (chloroplast)
   Genes: At2g16500
   Note: Imported from aragem model, gpr from Uniprot

32. agmatine amidinohydrolase (R01157), EC 3.5.3.11
   H2O, water + Agmatine + 3.51667 prot_Q9ZPF5 → Urea + Putrescine  (chloroplast)
   Genes: At4g08870
   Note: Imported from aragem model, gpr from Uniprot

33. L-arginine carboxy-lyase (agmatine-forming) (R00566_EXP_2), EC 4.1.1.19
   L-Arginine + 1.94997 prot_O23141 → Agmatine + CO2, carbon dioxide  (chloroplast)
   Genes: At4g34710
   Note: Imported from aragem model, gpr from Uniprot

34. L-proline:NAD+ 5-oxidoreductase (reversible) (R01248_REV), EC 1.5.1.2
   NADH + 2 H+, proton + (S)-1-pyrroline-5-carboxylate + 0.447799 prot_standard → L-Proline + NAD+  (chloroplast)

35. L-proline:NAD+ 5-oxidoreductase (R01248), EC 1.5.1.2
   L-Proline + NAD+ + 0.447799 prot_standard → NADH + 2 H+, proton + (S)-1-pyrroline-5-carboxylate  (chloroplast)

36. ATP:N-acetyl-L-glutamate 5-phosphotransferase (R02649), EC 2.7.2.8
   Adenosine 5-triphosphate + H+, proton + N-Acetyl-L-glutamate + 0.04492 prot_G00732 → Adenosine 5-diphosphate + N-Acetyl-L-glutamate 5-phosphate  (chloroplast)
   Genes: ATTsu_0_3G53020

37. N-acetyl-L-glutamate-5-semialdehyde:NADP+ 5-oxidoreductase (phosphrylating) (reversible) (R03443_REV), EC 1.2.1.38
   NADPH + N-Acetyl-L-glutamate 5-phosphate + 6.94412 prot_G00526 → NADP+ + Orthophosphate + H+, proton + N-Acetyl-L-glutamate 5-semialdehyde  (chloroplast)
   Genes: ATTsu_0_2G19800

38. (spontaneous) (reversible) (R03314_REV)
   H2O, water + H+, proton + (S)-1-pyrroline-5-carboxylate → L-glutamic  (chloroplast)

39. (spontaneous) (R03314)
   L-glutamic → H2O, water + H+, proton + (S)-1-pyrroline-5-carboxylate  (chloroplast)

40. L-glutamine amidohydrolase (R00256_EXP_2), EC 1.4.7.1, 2.6.1.85, 6.3.4.2, 6.3.5.5
   H2O, water + Glutamine + 5.08203 prot_G00566 → Glutamate + Ammonia  (chloroplast)
   Genes: ATTsu_0_2G40330

41. L-glutamine amidohydrolase (R00256_EXP_3), EC 1.4.7.1, 2.6.1.85, 6.3.4.2, 6.3.5.5
   H2O, water + Glutamine + 5.05549 prot_G01291 → Glutamate + Ammonia  (chloroplast)
   Genes: ATTsu_0_5G13070

42. L-glutamine amidohydrolase (R00256_EXP_4), EC 1.4.7.1, 2.6.1.85, 6.3.4.2, 6.3.5.5
   H2O, water + Glutamine + 6.92521 prot_G01558 → Glutamate + Ammonia  (chloroplast)
   Genes: ATTsu_0_5G52420

43. N2-acetyl-L-ornithine amidohydrolase (R00669), EC 3.5.1.14, 3.5.1.16
   H2O, water + N-Acetylornithine + 0.447799 prot_standard → Acetate + L-Ornithine + H+, proton  (chloroplast)
   Note: Evidence and GPR from Uniprot or BRENDA

44. N-acetyl-L-glutamate-5-semialdehyde:NADP+ 5-oxidoreductase (phosphrylating) (R03443), EC 1.2.1.38
   NADP+ + Orthophosphate + H+, proton + N-Acetyl-L-glutamate 5-semialdehyde + 6.94412 prot_G00526 → NADPH + N-Acetyl-L-glutamate 5-phosphate  (chloroplast)
   Genes: ATTsu_0_2G19800